Purine metabolism in Campylobacter coli
Subsystem of 195.3313 (emmamglass/PATHGENN), a genome-scale metabolic model of Campylobacter coli. It holds 61 reactions and 59 genes.
The model file names no subsystems; reactions are grouped by the subsystem or pathway that their identifiers have in BiGG, VMH, KEGG or MetaCyc, so a group may be only a fragment of its pathway.
The model names genes by KEGG entries, such as len:LEP3755_10520. These are probably homologs, not this organism's own genes.

1. Adenylate Cyclase, Nucleus (rxn35429_c), EC 4.6.1.1
   ATP => PPi + cAMP + H+  (cytosol)
   Genes: len:LEP3755_10520 or dto:TOL2_C40630 or ter:Tery_3412 or oac:Oscil6304_5106 or rga:RGR602_CH00817 or sulr:B649_05835

2. Adenosine 3',5'-Phosphate 5'-Nucleotidohydrolase, Nucleus (rxn35432_c), EC 3.1.4.17, 3.1.4.53
   H2O + cAMP => AMP + H+  (cytosol)
   Genes: nbv:T478_0418

3. Guanylate Cyclase, Nucleus (rxn35443_c), EC 4.6.1.1, 4.6.1.2
   GTP => cGMP + PPi + H+  (cytosol)
   Genes: len:LEP3755_10520 or dto:TOL2_C40630 or ter:Tery_3412 or oac:Oscil6304_5106 or rga:RGR602_CH00817 or sulr:B649_05835

4. Glutamine Ribosylpyrophosphate 5-Phosphate Amidotransferase (rxn28100_c), EC 2.4.2.14
   PRPP + H2O + L-Glutamine => 5-Phosphoribosylamine + PPi + L-Glutamate + H+  (cytosol)
   Genes: ccq:N149_0208

5. Phosphoribosylglycinamide Synthetase (rxn27916_c), EC 6.3.4.13
   ATP + Glycine + 5-Phosphoribosylamine => ADP + Phosphate + H+ + GAR  (cytosol)
   Genes: ccc:G157_02595

6. Phosphoribosylglycinamide Formyltransferase (rxn32750_c), EC 2.1.2.2
   10-Formyltetrahydrofolate + GAR <=> H+ + Tetrahydrofolate + N-Formyl-GAR  (cytosol)
   Genes: ccq:N149_1520

7. 10-Formyltetrahydrofolate:5'-phosphoribosyl-5-amino-4- (rxn27692_c), EC 2.1.2.3
   10-Formyltetrahydrofolate + AICAR <=> FAICAR + Tetrahydrofolate  (cytosol)
   Genes: ccq:N149_0816

8. IMP 1,2-hydrolase (decyclizing) (rxn30710_c), EC 2.1.2.3, 3.5.4.10
   FAICAR => H2O + IMP  (cytosol)
   Genes: ccq:N149_0816

9. 5'-AMP nucleotidase (rxn30907_c), EC 3.1.3.5, 3.1.3.99
   IMP + H2O <=> Inosine + Phosphate  (cytosol)
   Genes: ccc:G157_07210

10. IMP dehydrogenase (rxn27944_c), EC 1.1.1.205
   H2O + NAD + IMP <=> NADH + H+ + XMP  (cytosol)
   Genes: net:Neut_2250 or ccc:G157_03655

11. Xanthosine 5'-Phosphate Phosphohydrolase (rxn33762_c), EC 3.1.3.5
   XMP + H2O => Xanthosine + Phosphate  (cytosol)
   Genes: ccc:G157_07210

12. Gmp Synthetase (rxn27919_c), EC 6.3.4.1, 6.3.5.2
   ATP + NH3 + XMP => PPi + AMP + 3 H+ + GMP  (cytosol)
   Genes: ccc:G157_02615

13. 5'-AMP nucleotidase (rxn30908_c), EC 3.1.3.5
   GMP + H2O <=> Guanosine + Phosphate  (cytosol)
   Genes: ccc:G157_07210

14. Guanylate Kinase (rxn32176_c), EC 2.7.4.8
   ATP + H+ + GMP <=> GDP + ADP  (cytosol)
   Genes: ccc:G157_03045

15. GMP synthase (rxn38134_c), EC 6.3.5.2
   H2O + ATP + L-Glutamine + XMP => PPi + AMP + L-Glutamate + 3 H+ + GMP  (cytosol)
   Genes: ccc:G157_02615

16. ADENYLOSUCCINATE-SYNTHASE-RXN (rxn27686_c), EC 6.3.4.4
   GTP + L-Aspartate + IMP => Phosphate + GDP + 2 H+ + Adenylosuccinate  (cytosol)
   Genes: ccf:YSQ_01410

17. 6-N-(1,2-dicarboxyethyl)AMP AMP-lyase (rxn27708_c), EC 4.3.2.2
   Adenylosuccinate <=> AMP + Fumarate  (cytosol)
   Genes: cje:Cj1394 or ccc:G157_00110

18. 6-N-(1,2-Dicarboxyethyl)Amp Amp-Lyase (rxn35698_c), EC 4.3.2.2
   SAICAR <=> Fumarate + AICAR  (cytosol)
   Genes: cje:Cj1394 or ccc:G157_00110

19. Phosphoribosylformylglycinamidine Synthase (rxn32174_c), EC 6.3.5.3
   N-Formyl-GAR + H2O + ATP + L-Glutamine => 5'-Phosphoribosylformylglycinamidine + ADP + Phosphate + L-Glutamate + H+  (cytosol)
   Genes: taci:TDSAC_1210 or phar:NCTC13077_01589

20. Phosphoribosylformylglycinamidine Cyclo-Ligase (rxn32851_c), EC 6.3.3.1
   ATP + 5'-Phosphoribosylformylglycinamidine <=> AIR + ADP + Phosphate + H+  (cytosol)
   Genes: ccf:YSQ_01260

21. Sulfate Adenylyltransferase (rxn33490_c), EC 2.7.7.4
   PPi + APS => Sulfate + ATP  (cytosol)
   Genes: lri:NCTC12151_01224 or ccoi:YSU_00810 or ccof:VC76_00810 or cad:Curi_c25190 or ahu:A6A40_03165 or brk:CWS35_01960 or bju:BJ6T_83700 or ccoo:ATE51_00696 or pmob:HG718_01310 or taz:TREAZ_1731 or ccoi:YSU_01735

22. 3.6.4.9-RXN (rxn38233_c), EC 3.6.1.15, 3.6.1.3, 3.6.1.5
   H2O + ATP => ADP + Phosphate + H+  (cytosol)
   Genes: ccoi:YSU_03220 or ccoo:ATE51_01280

23. 5'-Nucleotidase (rxn31973_c), EC 3.1.3.5
   H2O + AMP => Adenosine + Phosphate  (cytosol)
   Genes: ccc:G157_07210

24. 2'-Deoxyadenosine 5'-monophosphate phosphohydrolase (rxn33474_c), EC 3.1.3.5
   dAMP + H2O => Deoxyadenosine + Phosphate  (cytosol)
   Genes: ccc:G157_07210 or fsa:C5Q98_00870

25. Adenylylsulfate Kinase (rxn27688_c), EC 2.7.1.25
   ATP + APS <=> ADP + 3-phosphoadenylylsulfate + H+  (cytosol)
   Genes: cad:Curi_c25190 or ahu:A6A40_03165 or brk:CWS35_01960 or bju:BJ6T_83700 or pmob:HG718_01310 or taz:TREAZ_1731 or ccoo:ATE51_00702

26. 2'-Deoxyguanosine 5'-diphosphate:oxidized-thioredoxin (rxn30429_c), EC 1.17.4.1
   GDP + trdrd <=> H2O + dGDP + trdox  (cytosol)
   Genes: ccc:G157_07550 or ccc:G157_00115

27. Dgmp Phosphotransferase (rxn32939_c), EC 2.7.4.12, 2.7.4.8
   ATP + H+ + dGMP <=> dGDP + ADP  (cytosol)
   Genes: ccc:G157_03045

28. Dgdp Phosphotransferase (rxn33383_c), EC 2.7.4.6
   ATP + dGDP <=> dGTP + ADP  (cytosol)
   Genes: ccc:G157_06975

29. 2'-Deoxyguanosine 5'-triphosphate diphosphohydrolase (rxn32974_c), EC 3.6.1.-, 3.6.1.19
   H2O + dGTP => PPi + 2 H+ + dGMP  (cytosol)
   Genes: ccc:G157_01960

30. 2'-Deoxyguanosine 5'-monophosphate phosphohydrolase (rxn32378_c), EC 3.1.3.5
   dGMP + H2O => Deoxyguanosine + Phosphate  (cytosol)
   Genes: ccc:G157_07210 or fsa:C5Q98_00870

31. dATP:pyruvate O2-phosphotransferase (rxn35430_c), EC 2.7.1.40
   Phosphoenolpyruvate + H+ + dGDP <=> Pyruvate + dGTP  (cytosol)
   Genes: ccc:G157_06680

32. GTP:pyruvate 2-O-phosphotransferase (rxn35442_c), EC 2.7.1.40
   GDP + Phosphoenolpyruvate + H+ <=> Pyruvate + GTP  (cytosol)
   Genes: ccc:G157_06680

33. dATP:pyruvate 2-O-phosphotransferase (rxn35439_c), EC 2.7.1.40
   Phosphoenolpyruvate + H+ + dADP <=> Pyruvate + dATP  (cytosol)
   Genes: ccc:G157_06680

34. Dadp Phosphotransferase (rxn31847_c), EC 2.7.4.6
   ATP + dADP <=> dATP + ADP  (cytosol)
   Genes: ccc:G157_06975

35. 2'-Deoxyadenosine 5'-diphosphate:oxidized-thioredoxin (rxn30428_c), EC 1.17.4.1
   ADP + trdrd <=> dADP + H2O + trdox  (cytosol)
   Genes: ccc:G157_07550 or ccc:G157_00115

36. Atp:Damp Phosphotransferase (rxn32473_c), EC 2.7.4.11, 2.7.4.3
   ATP + H+ + dAMP <=> ADP + dADP  (cytosol)
   Genes: ccc:G157_05565 or heb:U063_0922

37. ATP:IDP phosphotransferase (rxn33573_c), EC 2.7.4.6
   IDP + ATP <=> ITP + ADP  (cytosol)
   Genes: ccc:G157_06975

38. Inosine 5'-triphosphate pyrophosphohydrolase (rxn32148_c), EC 3.6.1.-, 3.6.1.19, 3.6.1.8
   H2O + ITP => PPi + 2 H+ + IMP  (cytosol)
   Genes: ccc:G157_01960

39. ATP:ADP phosphatransferase (rxn14393_c)
   =>
   Genes: ccc:G157_06975 Closed in the default model.

40. Gdp Phosphotransferase (rxn33024_c), EC 2.7.4.6
   ATP + GDP <=> ADP + GTP  (cytosol)
   Genes: ccc:G157_06975

41. Atp:Didp Phosphotransferase (rxn02517_c), EC 2.7.4.6
   dIDP + ATP <=> dITP + ADP  (cytosol)
   Genes: ccc:G157_06975

42. 2'-Deoxyinosine-5'-triphosphate pyrophosphohydrolase (rxn02518_c), EC 3.6.1.-, 3.6.1.19
   H2O + dITP => dIMP + PPi + 2 H+  (cytosol)
   Genes: ccc:G157_01960

43. XTP pyrophosphohydrolase (rxn01962_c), EC 3.6.1.-, 3.6.1.19, 3.6.1.66
   XTP + H2O => PPi + 2 H+ + XMP  (cytosol)
   Genes: ccc:G157_01960

44. GTP diphosphohydrolase (diphosphate-forming) (rxn33568_c), EC 3.6.1.19, 3.6.1.8
   H2O + GTP => PPi + 2 H+ + GMP  (cytosol)
   Genes: ccc:G157_01960

45. Diphosphate 5-Phospho-Alpha-D-Ribosyltransferase (rxn32386_c), EC 2.4.2.22, 2.4.2.7, 2.4.2.8
   Guanine + PRPP => PPi + H+ + GMP  (cytosol)
   Genes: ccq:N149_0900 or ccq:N149_1334 or syf:Synpcc7942_2454

46. 1-(5'-Phosphoribosyl)-5-Amino-4-Imidazolecarboxamide:Pyrophosphate Phosphoribosyltransferase (rxn03039_c), EC 2.4.2.7
   5-Amino-4-imidazolecarboxyamide + PRPP => AICAR + PPi + H+  (cytosol)
   Genes: ccq:N149_0900 or syf:Synpcc7942_2454

47. APS:ATP adenylyltransferase (rxn35431_c), EC 2.7.7.53
   ATP + APS => Sulfate + H+ + AppppA  (cytosol)
   Genes: marm:YQ22_15820 or ccc:G157_06155

48. Bis(5'-Nucleosyl)-Tetraphosphatase (Symmetrical) (rxn35438_c), EC 3.6.1.41
   AppppA + H2O <=> 2 ADP  (cytosol)
   Genes: agu:AS4_07790

49. ADP:ATP adenylyltransferase (rxn35428_c), EC 2.7.7.53
   ATP + ADP => Phosphate + H+ + AppppA  (cytosol)
   Genes: marm:YQ22_15820 or ccc:G157_06155

50. Xmp:Pyrophosphate Phosphoribosyltransferase (rxn33365_c), EC 2.4.2.22, 2.4.2.8
   XAN + PRPP => PPi + H+ + XMP  (cytosol)
   Genes: ccq:N149_1334

51. Adenylokinase (rxn27685_c), EC 2.7.4.3
   ATP + AMP + H+ <=> 2 ADP  (cytosol)
   Genes: ccc:G157_05565 or heb:U063_0922

52. Allantoinase (rxn19141_c), EC 3.5.2.5
   (S)-(+)-allantoin + H2O => Allantoate + H+  (cytosol)
   Genes: elq:Ga0102493_11601

53. Adp-Ribose Pyrophosphatase (rxn28560_c), EC 3.6.1.-, 3.6.1.13, 3.6.1.21
   ADPribose + H2O => AMP + 2 H+ + ribose-5-phosphate  (cytosol)
   Genes: noj:EJ995_08015

54. 5-carboxyamino-1-(5-phospho-D-ribosyl)imidazole carboxymutase (rxn05115_c), EC 5.4.99.18
   5'-Phosphoribosyl-4-carboxy-5-aminoimidazole => 5-phosphoribosyl-5-carboxyaminoimidazole + H+  (cytosol)
   Genes: ccc:G157_05330

55. Hydroxyisourate Hydrolase (rxn35444_c), EC 3.5.2.17
   5-Hydroxyisourate + H2O <=> 5-Hydroxy-2-oxo-4-ureido-2,5-dihydro-1H-imidazole-5-carboxylate + H+  (cytosol)
   Genes: ccq:N149_0669

56. Amp Phosphoribohydrolase (rxn15018_c), EC 3.2.2.4
   H2O + AMP <=> alpha-D-Ribose 5-phosphate + Adenine  (cytosol)
   Genes: gni:GNIT_2476

57. ADENPRIBOSYLTRAN-RXN (rxn38024_c), EC 2.4.2.7, 2.4.2.8
   PRPP + Adenine => PPi + AMP + H+  (cytosol)
   Genes: ccq:N149_0900 or syf:Synpcc7942_2454

58. Gtp Diphosphokinase (rxn33193_c), EC 2.7.6.5
   ATP + GTP <=> AMP + 2 H+ + Guanosine 5'-triphosphate,3'-diphosphate  (cytosol)
   Genes: ccq:N149_0560

59. Guanosine-5'-Triphosphate,3'-Diphosphate Pyrophosphatase (rxn33412_c), EC 3.6.1.11, 3.6.1.40
   Guanosine 5'-triphosphate,3'-diphosphate + H2O => Guanosine 3',5'-bis(diphosphate) + Phosphate + H+  (cytosol)
   Genes: ccoo:ATE51_03506 or ccc:G157_02670

60. Guanosine-3',5'-bis(diphosphate) 3'-pyrophosphohydrolase (rxn33062_c), EC 3.1.7.2
   H2O + Guanosine 3',5'-bis(diphosphate) => PPi + GDP  (cytosol)
   Genes: ccq:N149_0560

61. Phosphoribosylaminoimidazole-Succinocarboxamide Synthetase (rxn37546_c), EC 6.3.2.6
   ATP + L-Aspartate + 5'-Phosphoribosyl-4-carboxy-5-aminoimidazole => ADP + Phosphate + 2 H+ + SAICAR  (cytosol)
   Genes: ccy:YSS_02375

Genes: len:LEP3755_10520, dto:TOL2_C40630, ter:Tery_3412, oac:Oscil6304_5106, rga:RGR602_CH00817, sulr:B649_05835, ccq:N149_0208, lri:NCTC12151_01224, ccoi:YSU_00810, ccof:VC76_00810, cad:Curi_c25190, ahu:A6A40_03165, brk:CWS35_01960, bju:BJ6T_83700, ccoo:ATE51_00696, pmob:HG718_01310, taz:TREAZ_1731, ccoi:YSU_01735, ccoi:YSU_03220, ccoo:ATE51_01280, ccc:G157_07210, fsa:C5Q98_00870, taci:TDSAC_1210, phar:NCTC13077_01589, ccc:G157_03045, ccc:G157_02615, ccq:N149_1520, cje:Cj1394, ccc:G157_00110, ccoo:ATE51_00702, ccc:G157_07550, ccc:G157_00115, ccc:G157_06975, ccc:G157_01960, agu:AS4_07790, ccq:N149_0900, syf:Synpcc7942_2454, ccq:N149_1334, marm:YQ22_15820, ccc:G157_06155, ccc:G157_05565, heb:U063_0922, ccf:YSQ_01260, elq:Ga0102493_11601, ccc:G157_06680, net:Neut_2250, ccc:G157_03655, nbv:T478_0418, noj:EJ995_08015, ccf:YSQ_01410, ccoo:ATE51_03506, ccc:G157_02670, ccc:G157_05330, ccq:N149_0669, ccq:N149_0816, ccc:G157_02595, gni:GNIT_2476, ccq:N149_0560, ccy:YSS_02375